A KEGG organism pathway
Organism: Mycoplasma sp. SG1 (Prokaryotes > Bacteria > Mycoplasmatota > Mycoplasma)
Derived from the reference map by orthology, which does not show that the pathway is active here.
Only part of this genome's gene assignments is listed here.

Reactions
- Acetyl-CoA => Pyruvate. 2 Reduced ferredoxin + Acetyl-CoA + CO2 + 2 H+ <=> 2 Oxidized ferredoxin + Pyruvate + CoA (R01196, EC 1.2.7.1). Catalysed by pyruvate-ferredoxin/flavodoxin oxidoreductase: nifJ (JRW51_00630).
- Acetyl-CoA => Pyruvate. Pyruvate + CoA + Oxidized flavodoxin <=> Acetyl-CoA + CO2 + Reduced flavodoxin (R10866, EC 1.2.8.1). Catalysed by pyruvate-ferredoxin/flavodoxin oxidoreductase: nifJ.

Name of this pathway: Carbon fixation pathways in prokaryotes - Mycoplasma sp. SG1
KEGG pathway myp00720
Class: Metabolism > Energy metabolism
